One subsystem of KBase model GCF_000018405.1, a genome-scale metabolic model of Desulfosudis oleivorans Hxd3: 5 reactions and 8 genes.
The model file names no subsystems; reactions are grouped by the subsystem or pathway that their identifiers have in BiGG, VMH, KEGG or MetaCyc, so a group may be only a fragment of its pathway.

1. (S)-methylmalonyl-CoA carboxy-lyase (propanoyl-CoA-forming), EC 4.1.1.41, 4.1.1.94, 7.2.4.3
   H+ + D-methylmalonyl-CoA => CO2 + Propionyl-CoA  (cytosol)
   Genes: DOLE_RS11730

2. propanoyl-CoA:formate C-propanoyltransferase, EC 2.3.1.-, 2.3.1.54
   CoA + 2-Oxobutyrate <=> Formate + Propionyl-CoA  (cytosol)
   Genes: DOLE_RS11265 and DOLE_RS04660

3. Propanoate:CoA ligase (ADP-forming), EC 6.2.1.13
   ATP + CoA + Propionate <=> ADP + Phosphate + Propionyl-CoA  (cytosol)
   Genes: (DOLE_RS10120 and DOLE_RS10130) or (DOLE_RS00675 and DOLE_RS00680 and DOLE_RS00810)

4. ATP:propanoate adenylyltransferase, EC 6.2.1.1, 6.2.1.17
   PPi + Propionyladenylate => ATP + Propionate  (cytosol)
   Genes: DOLE_RS10120 and DOLE_RS10130

5. Propionyladenylate:CoA propionyltransferase, EC 6.2.1.1, 6.2.1.17
   CoA + Propionyladenylate => AMP + H+ + Propionyl-CoA  (cytosol)
   Genes: DOLE_RS10120 and DOLE_RS10130

Subsystem: Propanoate metabolism